# 2-Oxocarboxylic acid metabolism - Pseudoalteromonas rubra
KEGG pathway prr01210
Organism: Pseudoalteromonas rubra (Prokaryotes > Bacteria > other Gammaproteobacteria > Pseudoalteromonas)
Projected from a reference pathway through KEGG orthologs, so not all of it need apply to this organism.
Class: Pathway map

[Valine/isoleucine biosynthesis, pyruvate => valine / 2-oxobutanoate => isoleucine (module M00019, complete in this genome)]
1. Pyruvate => (S)-2-Acetolactate. (S)-2-Acetolactate + CO2 <=> 2 Pyruvate (R00226, EC 2.2.1.6). Catalysed by acetolactate synthase I/II/III large subunit: AT705_10565, AT705_21830; acetolactate synthase I/III small subunit: ilvH (AT705_21825); acetolactate synthase II small subunit: AT705_10560.
2. (S)-2-Acetolactate <=> 3-Hydroxy-3-methyl-2-oxobutanoic acid (R05071, EC 1.1.1.86). Catalysed by ketol-acid reductoisomerase: AT705_05890.
3. 3-Hydroxy-3-methyl-2-oxobutanoic acid => (R)-2,3-Dihydroxy-3-methylbutanoate. (R)-2,3-Dihydroxy-3-methylbutanoate + NADP+ <=> 3-Hydroxy-3-methyl-2-oxobutanoic acid + NADPH + H+ (R04440, EC 1.1.1.86). Catalysed by ketol-acid reductoisomerase: AT705_05890.
Alternative to steps 2-3: (S)-2-Acetolactate => (R)-2,3-Dihydroxy-3-methylbutanoate. (R)-2,3-Dihydroxy-3-methylbutanoate + NADP+ <=> (S)-2-Acetolactate + NADPH + H+ (R04439, EC 1.1.1.86). Catalysed by ketol-acid reductoisomerase: AT705_05890.
4. (R)-2,3-Dihydroxy-3-methylbutanoate => 3-Methyl-2-oxobutanoic acid. (R)-2,3-Dihydroxy-3-methylbutanoate <=> 3-Methyl-2-oxobutanoic acid + H2O (R04441, EC 4.2.1.9). Catalysed by dihydroxy-acid dehydratase: AT705_10550.
5. 3-Methyl-2-oxobutanoic acid <=> L-Valine. L-Valine + 2-Oxoglutarate <=> 3-Methyl-2-oxobutanoic acid + L-Glutamate (R01214, EC 2.6.1.42). Catalysed by branched-chain amino acid aminotransferase: AT705_10555.
6. New starting compound: 2-Oxobutanoate => (S)-2-Aceto-2-hydroxybutanoate. Pyruvate + 2-Oxobutanoate <=> (S)-2-Aceto-2-hydroxybutanoate + CO2 (R08648, EC 2.2.1.6). Catalysed by acetolactate synthase I/II/III large subunit: AT705_10565, AT705_21830; acetolactate synthase I/III small subunit: ilvH; acetolactate synthase II small subunit: AT705_10560.
7. (S)-2-Aceto-2-hydroxybutanoate <=> (R)-3-Hydroxy-3-methyl-2-oxopentanoate (R05069, EC 1.1.1.86). Catalysed by ketol-acid reductoisomerase: AT705_05890.
8. (R)-3-Hydroxy-3-methyl-2-oxopentanoate => (R)-2,3-Dihydroxy-3-methylpentanoate. (R)-2,3-Dihydroxy-3-methylpentanoate + NADP+ <=> (R)-3-Hydroxy-3-methyl-2-oxopentanoate + NADPH + H+ (R05068, EC 1.1.1.86). Catalysed by ketol-acid reductoisomerase: AT705_05890.
9. (R)-2,3-Dihydroxy-3-methylpentanoate => (S)-3-Methyl-2-oxopentanoic acid. (R)-2,3-Dihydroxy-3-methylpentanoate <=> (S)-3-Methyl-2-oxopentanoic acid + H2O (R05070, EC 4.2.1.9). Catalysed by dihydroxy-acid dehydratase: AT705_10550.
10. (S)-3-Methyl-2-oxopentanoic acid <=> L-Isoleucine. L-Isoleucine + 2-Oxoglutarate <=> (S)-3-Methyl-2-oxopentanoic acid + L-Glutamate (R02199, EC 2.6.1.42). Catalysed by branched-chain amino acid aminotransferase: AT705_10555.

[Citrate cycle, first carbon oxidation, oxaloacetate => 2-oxoglutarate (module M00010, complete in this genome)]
1. Oxaloacetate + Acetyl-CoA => Citrate. Citrate + CoA <=> Acetyl-CoA + H2O + Oxaloacetate (R00351, EC 2.3.3.1, 2.3.3.5). Catalysed by citrate synthase: gltA (AT705_04195); 2-methylcitrate synthase: AT705_24190.
2. Citrate => Isocitrate. Citrate <=> cis-Aconitate + H2O (R01325, EC 4.2.1.3). Catalysed by aconitate hydratase 2 / 2-methylisocitrate dehydratase: AT705_03685. Then: Isocitrate <=> cis-Aconitate + H2O (R01900, EC 4.2.1.3). Catalysed by aconitate hydratase 2 / 2-methylisocitrate dehydratase: AT705_03685. Alternatively: Citrate <=> Isocitrate (R01324, EC 4.2.1.3). Catalysed by aconitate hydratase 2 / 2-methylisocitrate dehydratase: AT705_03685.
3. Isocitrate => 2-Oxoglutarate. Isocitrate + NADP+ <=> Oxalosuccinate + NADPH + H+ (R01899, EC 1.1.1.42). Catalysed by isocitrate dehydrogenase: AT705_01315. Then: Oxalosuccinate <=> 2-Oxoglutarate + CO2 (R00268, EC 1.1.1.42). Catalysed by isocitrate dehydrogenase: AT705_01315. Alternatively: Isocitrate + NADP+ <=> 2-Oxoglutarate + CO2 + NADPH + H+ (R00267, EC 1.1.1.42). Catalysed by isocitrate dehydrogenase: AT705_01315. Alternatively: Isocitrate + NAD+ <=> 2-Oxoglutarate + CO2 + NADH + H+ (R00709, EC 1.1.1.41). Catalysed by isocitrate dehydrogenase (NAD+): AT705_21840.

[Ornithine biosynthesis, glutamate => ornithine (module M00028, complete in this genome)]
1. L-Glutamate => N-Acetyl-L-glutamate. Acetyl-CoA + L-Glutamate <=> CoA + N-Acetyl-L-glutamate (R00259, EC 2.3.1.1). Catalysed by argininosuccinate lyase / amino-acid N-acetyltransferase: AT705_14460.
2. N-Acetyl-L-glutamate => N-Acetyl-L-glutamate 5-phosphate. ATP + N-Acetyl-L-glutamate <=> ADP + N-Acetyl-L-glutamate 5-phosphate (R02649, EC 2.7.2.8). Catalysed by acetylglutamate kinase: AT705_14445.
3. N-Acetyl-L-glutamate 5-phosphate => N-Acetyl-L-glutamate 5-semialdehyde. N-Acetyl-L-glutamate 5-semialdehyde + Orthophosphate + NADP+ <=> N-Acetyl-L-glutamate 5-phosphate + NADPH + H+ (R03443, EC 1.2.1.38). Catalysed by N-acetyl-gamma-glutamyl-phosphate reductase: AT705_14440.
4. N-Acetyl-L-glutamate 5-semialdehyde => N-Acetylornithine. N-Acetylornithine + 2-Oxoglutarate <=> N-Acetyl-L-glutamate 5-semialdehyde + L-Glutamate (R02283, EC 2.6.1.11). Catalysed by acetylornithine/N-succinyldiaminopimelate aminotransferase: AT705_13170, AT705_21720.
5. N-Acetylornithine => L-Ornithine. N-Acetylornithine + H2O <=> Acetate + L-Ornithine (R00669, EC 3.5.1.16). Catalysed by acetylornithine deacetylase: AT705_14435.

[Leucine biosynthesis, 2-oxoisovalerate => 2-oxoisocaproate (module M00432, complete in this genome)]
1. 3-Methyl-2-oxobutanoic acid + Acetyl-CoA => alpha-Isopropylmalate. alpha-Isopropylmalate + CoA <=> Acetyl-CoA + 3-Methyl-2-oxobutanoic acid + H2O (R01213, EC 2.3.3.13). Catalysed by 2-isopropylmalate synthase: AT705_10960.
2. alpha-Isopropylmalate => (2R,3S)-3-Isopropylmalate. alpha-Isopropylmalate <=> 2-Isopropylmaleate + H2O (R03968, EC 4.2.1.33). Catalysed by 3-isopropylmalate/(R)-2-methylmalate dehydratase large subunit: AT705_10950; 3-isopropylmalate/(R)-2-methylmalate dehydratase small subunit: AT705_10945. Then: (2R,3S)-3-Isopropylmalate <=> 2-Isopropylmaleate + H2O (R04001, EC 4.2.1.33). Catalysed by 3-isopropylmalate/(R)-2-methylmalate dehydratase large subunit: AT705_10950; 3-isopropylmalate/(R)-2-methylmalate dehydratase small subunit: AT705_10945.
3. (2R,3S)-3-Isopropylmalate => 4-Methyl-2-oxopentanoate. (2R,3S)-3-Isopropylmalate + NAD+ <=> (2S)-2-Isopropyl-3-oxosuccinate + NADH + H+ (R04426, EC 1.1.1.85). Catalysed by 3-isopropylmalate dehydrogenase: AT705_10955. Then: 4-Methyl-2-oxopentanoate + CO2 <=> (2S)-2-Isopropyl-3-oxosuccinate (R01652). Non-enzymatic.

[Isoleucine biosynthesis, pyruvate => 2-oxobutanoate (module M00535, partly present)]
1. Pyruvate => (R)-2-Methylmalate. Reaction R07399. No gene is listed for this step.
2. (R)-2-Methylmalate => 2-Methylmaleate. (R)-2-Methylmalate <=> 2-Methylmaleate + H2O (R03896, EC 4.2.1.35). Catalysed by 3-isopropylmalate/(R)-2-methylmalate dehydratase large subunit: AT705_10950; 3-isopropylmalate/(R)-2-methylmalate dehydratase small subunit: AT705_10945.
3. 2-Methylmaleate => D-erythro-3-Methylmalate. 2-Methylmaleate + H2O <=> D-erythro-3-Methylmalate (R03898, EC 4.2.1.35). Catalysed by 3-isopropylmalate/(R)-2-methylmalate dehydratase large subunit: AT705_10950; 3-isopropylmalate/(R)-2-methylmalate dehydratase small subunit: AT705_10945.
4. D-erythro-3-Methylmalate => 2-Oxobutanoate. 2-Oxobutanoate + CO2 + NADH + H+ <=> D-erythro-3-Methylmalate + NAD+ (R00994, EC 1.1.1.85). Catalysed by 3-isopropylmalate dehydrogenase: AT705_10955.

[Further reactions]
L-Aspartate => 4-Phospho-L-aspartate. ATP + L-Aspartate <=> ADP + 4-Phospho-L-aspartate (R00480, EC 2.7.2.4). Catalysed by aspartate kinase: AT705_04445, AT705_07635.
4-Phospho-L-aspartate => L-Aspartate 4-semialdehyde. L-Aspartate 4-semialdehyde + Orthophosphate + NADP+ <=> 4-Phospho-L-aspartate + NADPH + H+ (R02291, EC 1.2.1.11). Catalysed by aspartate-semialdehyde dehydrogenase: AT705_07135, AT705_22210.
2-Oxoglutarate <=> L-Glutamate. L-Alanine + 2-Oxoglutarate <=> Pyruvate + L-Glutamate (R00258, EC 2.6.1.2). Catalysed by alanine-synthesizing transaminase: AT705_04540.
Links 2-Oxoglutarate + L-Phenylalanine and L-Glutamate + Phenylpyruvate. L-Phenylalanine + 2-Oxoglutarate <=> Phenylpyruvate + L-Glutamate (R00694, EC 2.6.1.1). Catalysed by aspartate aminotransferase: AT705_06175.
Links 2-Oxoglutarate + L-Tyrosine and L-Glutamate + 3-(4-Hydroxyphenyl)pyruvate. L-Tyrosine + 2-Oxoglutarate <=> 3-(4-Hydroxyphenyl)pyruvate + L-Glutamate (R00734, EC 2.6.1.1). Catalysed by aspartate aminotransferase: AT705_06175.
2-Oxoglutarate => Succinyl-CoA. 2-Oxoglutarate + CoA + NAD+ <=> Succinyl-CoA + CO2 + NADH + H+ (R08549, EC 1.2.1.105). Catalysed by 2-oxoglutarate dehydrogenase E1 component: AT705_04170; dihydrolipoyl dehydrogenase: AT705_08475, AT705_22725; 2-oxoglutarate dehydrogenase E2 component (dihydrolipoamide succinyltransferase): AT705_04165.
2-Oxoadipate => Glutaryl-CoA. 2-Oxoadipate + CoA + NAD+ <=> Glutaryl-CoA + CO2 + NADH + H+ (R01933, EC 1.2.1.-). Catalysed by dihydrolipoyl dehydrogenase: AT705_08475, AT705_22725; 2-oxoglutarate dehydrogenase E2 component (dihydrolipoamide succinyltransferase): AT705_04165.
Pyruvate => Acetyl-CoA. Pyruvate + CoA + NAD+ <=> Acetyl-CoA + CO2 + NADH + H+ (R00209, EC 1.2.1.104). Catalysed by pyruvate dehydrogenase E1 component: aceE (AT705_08485); dihydrolipoyl dehydrogenase: AT705_08475, AT705_22725; pyruvate dehydrogenase E2 component (dihydrolipoyllysine-residue acetyltransferase): aceF (AT705_08480).
3-Methyl-2-oxobutanoic acid => 2-Methylpropanoyl-CoA. 3-Methyl-2-oxobutanoic acid + CoA + NAD+ <=> 2-Methylpropanoyl-CoA + CO2 + NADH + H+ (R01210, EC 1.2.1.25). Catalysed by 2-oxoisovalerate dehydrogenase E1 component subunit alpha: AT705_02430; 2-oxoisovalerate dehydrogenase E1 component subunit beta: AT705_02435; dihydrolipoyl dehydrogenase: AT705_08475, AT705_22725; 2-oxoisovalerate dehydrogenase E2 component (dihydrolipoyl transacylase): AT705_02440.
2-Oxobutanoate <=> (S)-2-Aminobutanoate. (S)-2-Aminobutanoate + 2-Oxoglutarate <=> 2-Oxobutanoate + L-Glutamate (R10991, EC 2.6.1.42). Catalysed by branched-chain amino acid aminotransferase: AT705_10555.
(S)-3-Methyl-2-oxopentanoic acid => (S)-2-Methylbutanoyl-CoA. (S)-3-Methyl-2-oxopentanoic acid + CoA + NAD+ <=> (S)-2-Methylbutanoyl-CoA + CO2 + NADH + H+ (R03171, EC 1.2.1.25). Catalysed by 2-oxoisovalerate dehydrogenase E1 component subunit alpha: AT705_02430; 2-oxoisovalerate dehydrogenase E1 component subunit beta: AT705_02435; dihydrolipoyl dehydrogenase: AT705_08475, AT705_22725; 2-oxoisovalerate dehydrogenase E2 component (dihydrolipoyl transacylase): AT705_02440.
Oxaloacetate <=> L-Aspartate. L-Aspartate + 2-Oxoglutarate <=> Oxaloacetate + L-Glutamate (R00355, EC 2.6.1.1). Catalysed by aspartate aminotransferase: AT705_06175.
alpha-Isopropylmalate => (2R,3S)-3-Isopropylmalate. (2R,3S)-3-Isopropylmalate <=> alpha-Isopropylmalate (R10170, EC 4.2.1.33). Catalysed by 3-isopropylmalate/(R)-2-methylmalate dehydratase large subunit: AT705_10950; 3-isopropylmalate/(R)-2-methylmalate dehydratase small subunit: AT705_10945.
(2R,3S)-3-Isopropylmalate => 4-Methyl-2-oxopentanoate. (2R,3S)-3-Isopropylmalate + NAD+ <=> 4-Methyl-2-oxopentanoate + CO2 + NADH + H+ (R10052, EC 1.1.1.85). Catalysed by 3-isopropylmalate dehydrogenase: AT705_10955.
4-Methyl-2-oxopentanoate <=> L-Leucine. L-Leucine + 2-Oxoglutarate <=> 4-Methyl-2-oxopentanoate + L-Glutamate (R01090, EC 2.6.1.42). Catalysed by branched-chain amino acid aminotransferase: AT705_10555.
4-Methyl-2-oxopentanoate => 3-Methylbutanoyl-CoA. 4-Methyl-2-oxopentanoate + CoA + NAD+ <=> 3-Methylbutanoyl-CoA + CO2 + NADH + H+ (R01651, EC 1.2.1.25). Catalysed by 2-oxoisovalerate dehydrogenase E1 component subunit alpha: AT705_02430; 2-oxoisovalerate dehydrogenase E1 component subunit beta: AT705_02435; dihydrolipoyl dehydrogenase: AT705_08475, AT705_22725; 2-oxoisovalerate dehydrogenase E2 component (dihydrolipoyl transacylase): AT705_02440.
2-(2'-Methylthio)ethylmalic acid <=> 3-(2'-Methylthio)ethylmalic acid (R08620, EC 4.2.1.170). Catalysed by 3-isopropylmalate/(R)-2-methylmalate dehydratase large subunit: AT705_10950.
Links 2-Oxo-5-methylthiopentanoic acid and Homomethionine. 2-Oxo-5-methylthiopentanoic acid + L-Amino acid <=> Homomethionine + 2-Oxo acid (R08622, EC 2.6.1.-). Catalysed by branched-chain amino acid aminotransferase: AT705_10555.
2-(3'-Methylthio)propylmalic acid <=> 3-(3'-Methylthio)propylmalic acid (R08624, EC 4.2.1.170). Catalysed by 3-isopropylmalate/(R)-2-methylmalate dehydratase large subunit: AT705_10950.
Links 2-Oxo-6-methylthiohexanoic acid and Dihomomethionine. 2-Oxo-6-methylthiohexanoic acid + L-Amino acid <=> Dihomomethionine + 2-Oxo acid (R08626, EC 2.6.1.-). Catalysed by branched-chain amino acid aminotransferase: AT705_10555.
2-(4'-Methylthio)butylmalic acid <=> 3-(4'-Methylthio)butylmalic acid (R08628, EC 4.2.1.170). Catalysed by 3-isopropylmalate/(R)-2-methylmalate dehydratase large subunit: AT705_10950.
2-(5'-Methylthio)pentylmalic acid <=> 3-(5'-Methylthio)pentylmalic acid (R08634, EC 4.2.1.170). Catalysed by 3-isopropylmalate/(R)-2-methylmalate dehydratase large subunit: AT705_10950.
2-(6'-Methylthio)hexylmalic acid <=> 3-(6'-Methylthio)hexylmalic acid (R08641, EC 4.2.1.170). Catalysed by 3-isopropylmalate/(R)-2-methylmalate dehydratase large subunit: AT705_10950.
2-(7'-Methylthio)heptylmalic acid <=> 3-(7'-Methylthio)heptylmalic acid (R08645, EC 4.2.1.170). Catalysed by 3-isopropylmalate/(R)-2-methylmalate dehydratase large subunit: AT705_10950.

[Modules complete in this genome]
Valine/isoleucine biosynthesis, pyruvate => valine / 2-oxobutanoate => isoleucine (M00019)
Ornithine biosynthesis, glutamate => ornithine (M00028)
Citrate cycle, first carbon oxidation, oxaloacetate => 2-oxoglutarate (M00010)
Citrate cycle, second carbon oxidation, 2-oxoglutarate => oxaloacetate (M00011)
Leucine biosynthesis, 2-oxoisovalerate => 2-oxoisocaproate (M00432)
Pyruvate oxidation, pyruvate => acetyl-CoA (M00307)
